A KEGG organism pathway
Organism: Bacillus sp. N1-1 (Prokaryotes > Bacteria > Bacilli > Bacillus)
Genes are placed on KEGG's reference pathway by orthology. The organism may not use every step.
Only part of this genome's gene assignments is listed here.

[Reaction sequence 1 (genes listed for only part of it)]
1) Sulfate => Adenylyl sulfate. ATP + Sulfate <=> Diphosphate + Adenylyl sulfate (R00529, EC 2.7.7.4). Catalysed by sulfate adenylyltransferase: sat (GNK04_14855), sat (GNK04_21180).
2) Adenylyl sulfate => 3'-Phosphoadenylyl sulfate. ATP + Adenylyl sulfate <=> ADP + 3'-Phosphoadenylyl sulfate (R00509, EC 2.7.1.25). Catalysed by adenylylsulfate kinase: cysC (GNK04_14850), cysC (GNK04_21190).
3) 3'-Phosphoadenylyl sulfate => Sulfite. Reaction R02021.
4) Sulfite => Hydrogen sulfide. Hydrogen sulfide + 3 NADP+ + 3 H2O <=> Sulfite + 3 NADPH + 3 H+ (R00858, EC 1.8.1.2). Catalysed by sulfite reductase (NADPH) hemoprotein beta-component: cysI (GNK04_07750).

[Further reactions]
- Hydrogen sulfide => L-Cysteine. O-Acetyl-L-serine + Hydrogen sulfide <=> L-Cysteine + Acetate (R00897, EC 2.5.1.47). Catalysed by cysteine synthase: cysK (GNK04_00435), cysK (GNK04_16655).

The pathway described above: Sulfur cycle - Bacillus sp. N1-1
KEGG pathway bacn01320
Class: Pathway map

[Modules complete in this genome]
- Cysteine biosynthesis, serine => cysteine (M00021)
- Assimilatory sulfate reduction, sulfate => H2S (M00176)
